Aliivibrio_salmonicida_A_NWS_MAG_00012__testmultiplegenomes.RAST.fbamodel (TheMEMOLab/SalmonMicrobialGenomeAtlas_SMGA): Lysine biosynthesis
Organism: Aliivibrio salmonicida
7 reactions and 6 genes.
The model file names no subsystems; reactions are grouped by the subsystem or pathway that their identifiers have in BiGG, VMH, KEGG or MetaCyc, so a group may be only a fragment of its pathway.

- L-2-Amino-6-oxopimelate => H2O + H+ + tetrahydrodipicolinate in the cytosol_0. rxn03012 (EC 3.5.99.-), encoded by unknown gene.
- H2O + N-Succinyl-L-2,6-diaminopimelate <=> Succinate + LL-2,6-Diaminopimelate in the cytosol_0. N-Succinyl-LL-2,6-diaminoheptanedioate amidohydrolase (EC 3.5.1.18), encoded by Aliivibrio_salmonicida_A_NWS_MAG_00012__testmultiplegenomes.RAST.CDS.277.
- LL-2,6-Diaminopimelate <=> meso-2,6-Diaminopimelate in the cytosol_0. LL-2,6-Diaminoheptanedioate 2-epimerase (EC 5.1.1.7), encoded by Aliivibrio_salmonicida_A_NWS_MAG_00012__testmultiplegenomes.RAST.CDS.2825.
- ATP + meso-2,6-Diaminopimelate + UDP-N-acetylmuramoyl-L-alanyl-D-glutamate => ADP + Phosphate + H+ + UDP-N-acetylmuramoyl-L-alanyl-D-gamma-glutamyl-meso-2-6-diaminopimelate in the cytosol_0. UDP N acetylmuramoyl L alanyl D glutamate L meso 2 6 diaminoheptanedioate gamma ligase ADP forming (EC 6.3.2.13), encoded by Aliivibrio_salmonicida_A_NWS_MAG_00012__testmultiplegenomes.RAST.CDS.940.
- ATP + Ala-Ala + UDP-N-acetylmuramoyl-L-alanyl-D-gamma-glutamyl-meso-2-6-diaminopimelate => ADP + Phosphate + H+ + UDP-N-acetylmuramoyl-L-alanyl-D-glutamyl-6-carboxy-L-lysyl-D-alanyl- D-alanine in the cytosol_0. UDP N acetylmuramoyl L alanyl D glutamyl meso 2 6 diaminoheptanedioate D alanyl D alanine ligaseADP forming (EC 6.3.2.10, 6.3.2.15), encoded by Aliivibrio_salmonicida_A_NWS_MAG_00012__testmultiplegenomes.RAST.CDS.939.
- H+ + meso-2,6-Diaminopimelate => CO2 + L-Lysine in the cytosol_0. meso 2 6 diaminoheptanedioate carboxy lyase L lysine forming (EC 4.1.1.20), encoded by Aliivibrio_salmonicida_A_NWS_MAG_00012__testmultiplegenomes.RAST.CDS.2826.
- Pyruvate + L-Aspartate4-semialdehyde <=> H2O + H+ + (2S,4S)-4-Hydroxy-2,3,4,5-tetrahydrodipicolinate in the cytosol_0. L-aspartate-4-semialdehyde hydro-lyase [adding pyruvate and cyclizing; (2S,4S)-4-hydroxy-2,3,4,5-tetrahydrodipicolinate-forming] (EC 4.3.3.7), encoded by Aliivibrio_salmonicida_A_NWS_MAG_00012__testmultiplegenomes.RAST.CDS.281.

Genes: Aliivibrio_salmonicida_A_NWS_MAG_00012__testmultiplegenomes.RAST.CDS.2825, Aliivibrio_salmonicida_A_NWS_MAG_00012__testmultiplegenomes.RAST.CDS.940, Aliivibrio_salmonicida_A_NWS_MAG_00012__testmultiplegenomes.RAST.CDS.2826, Aliivibrio_salmonicida_A_NWS_MAG_00012__testmultiplegenomes.RAST.CDS.939, Aliivibrio_salmonicida_A_NWS_MAG_00012__testmultiplegenomes.RAST.CDS.277, Aliivibrio_salmonicida_A_NWS_MAG_00012__testmultiplegenomes.RAST.CDS.281